A KEGG organism pathway
Organism: Candidatus Planktophila vernalis (Prokaryotes > Bacteria > Actinomycetota > Planktophila) (part 5 of 5)
Genes are placed on KEGG's reference pathway by orthology. The organism may not use every step.

[Further reactions]
D-Glucuronolactone <=> D-Glucarate. D-Glucuronolactone + NAD+ + 2 H2O <=> D-Glucarate + NADH + H+ (R02957, EC 1.2.1.3). Catalysed by aldehyde dehydrogenase (NAD+): A7sIIA15_05740.
O-Succinyl-L-homoserine <=> 2-Oxobutanoate. O-Succinyl-L-homoserine + H2O <=> 2-Oxobutanoate + Succinate + Ammonia (R00999, EC 2.5.1.48). Catalysed by cystathionine gamma-synthase: A7sIIA15_05415.
O-Succinyl-L-homoserine <=> L-Homocysteine. O-Succinyl-L-homoserine + Hydrogen sulfide <=> L-Homocysteine + Succinate (R01288, EC 2.5.1.48). Catalysed by cystathionine gamma-synthase: A7sIIA15_05415.
Indole-3-acetaldehyde <=> Indole-3-acetate. Indole-3-acetaldehyde + NAD+ + H2O <=> Indole-3-acetate + NADH + H+ (R02678, EC 1.2.1.3). Catalysed by aldehyde dehydrogenase (NAD+): A7sIIA15_05740.
L-Formylkynurenine <=> Formylanthranilate. L-Formylkynurenine + H2O <=> Formylanthranilate + L-Alanine (R03936, EC 3.7.1.3). Catalysed by kynureninase: A7sIIA15_00200.
Anthranilate <=> L-Kynurenine. L-Kynurenine + H2O <=> Anthranilate + L-Alanine (R00987, EC 3.7.1.3). Catalysed by kynureninase: A7sIIA15_00200.
3-Hydroxyanthranilate <=> Cinnavalininate. 2 3-Hydroxyanthranilate + 4 Oxygen <=> Cinnavalininate + 2 Superoxide + 2 Hydrogen peroxide + 2 H+ (R02670, EC 1.11.1.21). Catalysed by catalase-peroxidase: A7sIIA15_02180.
Nicotinate D-ribonucleotide <=> Deamino-NAD+. Deamino-NAD+ + H2O <=> AMP + Nicotinate D-ribonucleotide (R03004, EC 3.6.1.22). Catalysed by NAD+ diphosphatase: A7sIIA15_05925.
Nicotinate D-ribonucleoside <=> Nicotinate. Nicotinate D-ribonucleoside + Orthophosphate <=> Nicotinate + alpha-D-Ribose 1-phosphate + H+ (R02295, EC 2.4.2.1). Catalysed by purine-nucleoside phosphorylase: A7sIIA15_05725.
NAD+ <=> NADP+. ATP + NAD+ <=> ADP + NADP+ (R00104, EC 2.7.1.23). Catalysed by NAD+ kinase: A7sIIA15_03775.
NAD+ <=> NADP+. NADPH + NAD+ + H+ <=> NADP+ + NADH + H+ (R13176, EC 7.1.1.1). Catalysed by proton-translocating NAD(P)+ transhydrogenase subunit alpha: A7sIIA15_01440, A7sIIA15_01445; proton-translocating NAD(P)+ transhydrogenase subunit beta: A7sIIA15_01435.
dGDP <=> dGTP. dGTP + Pyruvate <=> dGDP + Phosphoenolpyruvate (R01858, EC 2.7.1.40). Catalysed by pyruvate kinase: A7sIIA15_04085.
dGDP <=> dGMP. ATP + dGMP <=> ADP + dGDP (R02090, EC 2.7.4.8). Catalysed by guanylate kinase: A7sIIA15_03470.
L-Alanine <=> D-Alanine (R00401, EC 5.1.1.1). Catalysed by alanine racemase: A7sIIA15_01210.
Formate <=> CO2. Formate + NAD+ <=> H+ + CO2 + NADH (R00519, EC 1.17.1.9). Catalysed by formate dehydrogenase major subunit: A7sIIA15_04950; formate dehydrogenase iron-sulfur subunit: A7sIIA15_04955; formate dehydrogenase subunit gamma: A7sIIA15_04960.
4-Guanidinobutanoate <=> 4-Aminobutanoate. 4-Guanidinobutanoate + H2O <=> 4-Aminobutanoate + Urea (R01990, EC 3.5.3.7). Catalysed by guanidinobutyrase: A7sIIA15_02495.
Indole <=> L-Tryptophan. L-Serine + Indole <=> L-Tryptophan + H2O (R00674, EC 4.2.1.20). Catalysed by tryptophan synthase alpha chain: A7sIIA15_04120; tryptophan synthase beta chain: A7sIIA15_04125.
Pyridoxal phosphate <=> Pyridoxamine phosphate. Pyridoxamine phosphate + H2O + Oxygen <=> Pyridoxal phosphate + Ammonia + Hydrogen peroxide (R00277, EC 1.4.3.5). Catalysed by pyridoxamine 5'-phosphate oxidase: A7sIIA15_06275.
O-Phospho-L-serine <=> L-Cysteine. O-Phospho-L-serine + Hydrogen sulfide <=> L-Cysteine + Orthophosphate (R07274, EC 2.5.1.47). Catalysed by cysteine synthase: A7sIIA15_02040, A7sIIA15_02325.
Thymine <=> Thymidine. Thymidine + Orthophosphate <=> Thymine + 2-Deoxy-D-ribose 1-phosphate (R01570, EC 2.4.2.4). Catalysed by thymidine phosphorylase: A7sIIA15_05770.
Thymidine <=> dTMP. ATP + Thymidine <=> ADP + dTMP (R01567, EC 2.7.1.21). Catalysed by thymidine kinase: A7sIIA15_03575.
dTTP <=> dTMP. dTTP + H2O <=> dTMP + Diphosphate (R11323, EC 3.6.1.-). Catalysed by nucleoside triphosphate pyrophosphatase: A7sIIA15_05715.
3-Oxopimeloyl-CoA <=> Glutaryl-CoA. 3-Oxopimeloyl-CoA + CoA <=> Glutaryl-CoA + Acetyl-CoA (R05586, EC 2.3.1.16). Catalysed by acetyl-CoA acyltransferase: A7sIIA15_02905.
Biotin <=> Biotinyl-5'-AMP. ATP + Biotin <=> Diphosphate + Biotinyl-5'-AMP (R01074, EC 6.3.4.15). Catalysed by BirA family transcriptional regulator, biotin operon repressor / biotin---[acetyl-CoA-carboxylase] ligase: A7sIIA15_05700.
Biotinyl-5'-AMP <=> Holo-[carboxylase]. Biotinyl-5'-AMP + Apo-[carboxylase] <=> AMP + Holo-[carboxylase] (R05145, EC 6.3.4.15). Catalysed by BirA family transcriptional regulator, biotin operon repressor / biotin---[acetyl-CoA-carboxylase] ligase: A7sIIA15_05700.
HCO3- <=> CO2. HCO3- + H+ <=> CO2 + H2O (R10092, EC 4.2.1.1). Catalysed by carbonic anhydrase: A7sIIA15_06335.
ADP-glucose <=> alpha-Maltose 1-phosphate. ADP-glucose + D-Glucose 1-phosphate <=> ADP + alpha-Maltose 1-phosphate (R11530, EC 2.4.1.342). Catalysed by alpha-maltose-1-phosphate synthase: A7sIIA15_04440.
alpha-Maltose 1-phosphate <=> Amylose. alpha-Maltose 1-phosphate + Amylose(n) <=> Orthophosphate + Amylose(n+2) (R09994, EC 2.4.99.16). Catalysed by starch synthase (maltosyl-transferring): A7sIIA15_01740.
Maltose <=> D-Glucose. Maltose + H2O <=> 2 D-Glucose (R00028, EC 3.2.1.20). Catalysed by alpha-glucosidase: A7sIIA15_05265, A7sIIA15_05400.
Naringenin <=> Naringenin 7-O-beta-D-glucoside. Naringenin 7-O-beta-D-glucoside + H2O <=> Naringenin + beta-D-Glucose (R13081, EC 3.2.1.21). Catalysed by beta-glucosidase: A7sIIA15_04740.
Tyramine <=> 4-Hydroxyphenylacetaldehyde. Tyramine + H2O + Oxygen <=> 4-Hydroxyphenylacetaldehyde + Ammonia + Hydrogen peroxide (R02382, EC 1.4.3.21). Catalysed by primary-amine oxidase: A7sIIA15_04875.
(S)-3-Sulfolactate <=> 3-Sulfopyruvate. (S)-3-Sulfolactate + NAD+ <=> 3-Sulfopyruvate + NADH + H+ (R05693, EC 1.1.1.310). Catalysed by (S)-sulfolactate dehydrogenase: A7sIIA15_00850.
(2R)-3-Sulfolactate <=> 3-Sulfopyruvate. (2R)-3-Sulfolactate + NADP+ <=> 3-Sulfopyruvate + NADPH + H+ (R07137, EC 1.1.1.338). Catalysed by (2R)-3-sulfolactate dehydrogenase (NADP+): A7sIIA15_00855.
(2R)-3-Sulfolactate <=> Pyruvate. (2R)-3-Sulfolactate <=> Pyruvate + HSO3- (R07633, EC 4.4.1.24). Catalysed by (2R)-sulfolactate sulfo-lyase subunit alpha: A7sIIA15_00840; (2R)-sulfolactate sulfo-lyase subunit beta: A7sIIA15_00845.
1,3-Diaminopropane <=> 3-Aminopropanal. 1,3-Diaminopropane + Oxygen + H2O <=> 3-Aminopropanal + Ammonia + Hydrogen peroxide (R03139, EC 1.4.3.21). Catalysed by primary-amine oxidase: A7sIIA15_04875.
(S)-4-Hydroxymandelonitrile <=> Dhurrin. Dhurrin + H2O <=> (S)-4-Hydroxymandelonitrile + beta-D-Glucose (R10035, EC 3.2.1.21). Catalysed by beta-glucosidase: A7sIIA15_04740.
S-(Hydroxymethyl)glutathione <=> S-Formylglutathione. S-(Hydroxymethyl)glutathione + NAD+ <=> S-Formylglutathione + NADH + H+ (R06983, EC 1.1.1.284). Catalysed by S-(hydroxymethyl)glutathione dehydrogenase / alcohol dehydrogenase: A7sIIA15_01915.
Dopamine <=> 3,4-Dihydroxyphenylacetaldehyde. Dopamine + H2O + Oxygen <=> 3,4-Dihydroxyphenylacetaldehyde + Ammonia + Hydrogen peroxide (R04300, EC 1.4.3.21). Catalysed by primary-amine oxidase: A7sIIA15_04875.
Propanoate <=> Propanoyl-CoA. ATP + Propanoate + CoA <=> AMP + Diphosphate + Propanoyl-CoA (R00925, EC 6.2.1.1). Catalysed by acetyl-CoA synthetase: A7sIIA15_00320.
D-Tagatose 6-phosphate <=> D-Tagatose 1,6-bisphosphate. D-Tagatose 6-phosphate + ATP <=> D-Tagatose 1,6-bisphosphate + ADP (R03236, EC 2.7.1.11). Catalysed by ATP-dependent phosphofructokinase / diphosphate-dependent phosphofructokinase: A7sIIA15_04425.
myo-Inositol 4-phosphate <=> myo-Inositol. myo-Inositol 4-phosphate + H2O <=> myo-Inositol + Orthophosphate (R01186, EC 3.1.3.25). Catalysed by myo-inositol-1(or 4)-monophosphatase: A7sIIA15_04475.
4-Aminobutyraldehyde <=> 4-Aminobutanoate. 4-Aminobutyraldehyde + NADP+ + H2O <=> 4-Aminobutanoate + NADPH + H+ (R01986, EC 1.2.1.3). Catalysed by aldehyde dehydrogenase (NAD+): A7sIIA15_05740.
4-Aminobutyraldehyde <=> 4-Aminobutanoate. 4-Aminobutyraldehyde + NAD+ + H2O <=> 4-Aminobutanoate + NADH + H+ (R02549, EC 1.2.1.3). Catalysed by aldehyde dehydrogenase (NAD+): A7sIIA15_05740.
N-Methylputrescine <=> 1-Methylpyrrolinium. N-Methylputrescine + Oxygen + H+ <=> 1-Methylpyrrolinium + Hydrogen peroxide + Ammonia (R04027, EC 1.4.3.21). Catalysed by primary-amine oxidase: A7sIIA15_04875.
5-Hydroxy-L-tryptophan <=> 5-Hydroxy-N-formylkynurenine. 5-Hydroxy-L-tryptophan + Oxygen <=> 5-Hydroxy-N-formylkynurenine (R02702, EC 1.13.11.52). Catalysed by indoleamine 2,3-dioxygenase: A7sIIA15_02365.
3,4-Dihydroxymandelaldehyde <=> 3,4-Dihydroxyphenylethyleneglycol. 3,4-Dihydroxyphenylethyleneglycol + NAD+ <=> 3,4-Dihydroxymandelaldehyde + NADH + H+ (R04880, EC 1.1.1.1). Catalysed by S-(hydroxymethyl)glutathione dehydrogenase / alcohol dehydrogenase: A7sIIA15_01915.
Lactose <=> alpha-D-Glucose + D-Galactose. Lactose + H2O <=> alpha-D-Glucose + D-Galactose (R01678, EC 3.2.1.23). Catalysed by beta-galactosidase: A7sIIA15_06360.
Raffinose <=> Sucrose. Raffinose + H2O <=> D-Galactose + Sucrose (R01103, EC 3.2.1.22). Catalysed by alpha-galactosidase: A7sIIA15_02145.
Melibiose <=> D-Glucose. Melibiose + H2O <=> D-Galactose + D-Glucose (R01101, EC 3.2.1.22). Catalysed by alpha-galactosidase: A7sIIA15_02145.
D-Gal alpha 1->6D-Gal alpha 1->6D-Glucose <=> D-Galactose. D-Gal alpha 1->6D-Gal alpha 1->6D-Glucose + H2O <=> D-Galactose + Melibiose (R05549, EC 3.2.1.22). Catalysed by alpha-galactosidase: A7sIIA15_02145.
Raffinose <=> Stachyose. Stachyose + H2O <=> Raffinose + D-Galactose (R03634, EC 3.2.1.22). Catalysed by alpha-galactosidase: A7sIIA15_02145.
sn-Glycerol 3-phosphate <=> Glycerone phosphate. sn-Glycerol 3-phosphate + NAD+ <=> Glycerone phosphate + NADH + H+ (R00842, EC 1.1.1.94). Catalysed by glycerol-3-phosphate dehydrogenase (NAD(P)+): A7sIIA15_02690.
sn-Glycerol 3-phosphate <=> Glycerone phosphate. sn-Glycerol 3-phosphate + NADP+ <=> Glycerone phosphate + NADPH + H+ (R00844, EC 1.1.1.94). Catalysed by glycerol-3-phosphate dehydrogenase (NAD(P)+): A7sIIA15_02690.
sn-Glycerol 3-phosphate <=> Glycerol. ATP + Glycerol <=> ADP + sn-Glycerol 3-phosphate (R00847, EC 2.7.1.30). Catalysed by glycerol kinase: A7sIIA15_02150.
sn-Glycerol 3-phosphate <=> Glycerone phosphate. sn-Glycerol 3-phosphate + FAD <=> Glycerone phosphate + FADH2 (R00848, EC 1.1.5.3). Catalysed by glycerol-3-phosphate dehydrogenase: A7sIIA15_02155.
1,2-Diacyl-sn-glycerol <=> Phosphatidate. ATP + 1,2-Diacyl-sn-glycerol <=> ADP + Phosphatidate (R02240, EC 2.7.1.107). Catalysed by diacylglycerol kinase (ATP): A7sIIA15_03665.
Lactosylceramide <=> Globotriaosylceramide. H2O + Globotriaosylceramide <=> D-Galactose + Lactosylceramide (R05961, EC 3.2.1.22). Catalysed by alpha-galactosidase: A7sIIA15_02145.
CDP-diacylglycerol <=> Phosphatidylglycerophosphate. CDP-diacylglycerol + sn-Glycerol 3-phosphate <=> CMP + Phosphatidylglycerophosphate (R01801, EC 2.7.8.5). Catalysed by CDP-diacylglycerol---glycerol-3-phosphate 3-phosphatidyltransferase: A7sIIA15_02620.
CDP-diacylglycerol + Phosphatidylglycerol <=> Cardiolipin. Phosphatidylglycerol + CDP-diacylglycerol <=> Cardiolipin + CMP (R02030, EC 2.7.8.41). Catalysed by cardiolipin synthase (CMP-forming): A7sIIA15_03715.
D-Glucose 6-phosphate <=> D-Glucose. ATP + D-Glucose <=> ADP + D-Glucose 6-phosphate (R00299, EC 2.7.1.2). Catalysed by glucokinase: A7sIIA15_02965.
D-Glucose 6-phosphate <=> D-Fructose 6-phosphate (R00771, EC 5.3.1.9). Catalysed by glucose-6-phosphate isomerase: A7sIIA15_03960.
D-Glucose 6-phosphate <=> 1D-myo-Inositol 3-phosphate (R07324, EC 5.5.1.4). Catalysed by myo-inositol-1-phosphate synthase: A7sIIA15_03000.
Lactosylceramide <=> Glucosylceramide. Lactosylceramide + H2O <=> Glucosylceramide + D-Galactose (R03355, EC 3.2.1.23). Catalysed by beta-galactosidase: A7sIIA15_06360.
Glutathione <=> Cys-Gly. Glutathione + H2O <=> Cys-Gly + L-Glutamate (R00494, EC 3.4.19.13). Catalysed by gamma-glutamyltranspeptidase / glutathione hydrolase: A7sIIA15_01780.
Cys-Gly <=> Glycine + L-Cysteine. Cys-Gly + H2O <=> L-Cysteine + Glycine (R00899, EC 3.4.11.1, 3.4.11.2). Catalysed by leucyl aminopeptidase: A7sIIA15_03105, A7sIIA15_05625; aminopeptidase N: A7sIIA15_05235.
Glutathione <=> (5-L-Glutamyl)-L-amino acid. Glutathione + L-Amino acid <=> Cys-Gly + (5-L-Glutamyl)-L-amino acid (R01262, EC 2.3.2.2). Catalysed by gamma-glutamyltranspeptidase / glutathione hydrolase: A7sIIA15_01780.
R-S-Glutathione <=> R-S-Cysteinylglycine. R-S-Glutathione + H2O <=> R-S-Cysteinylglycine + L-Glutamate (R03916, EC 2.3.2.2). Catalysed by gamma-glutamyltranspeptidase / glutathione hydrolase: A7sIIA15_01780.
R-S-Cysteinylglycine <=> S-Substituted L-cysteine. R-S-Cysteinylglycine + H2O <=> S-Substituted L-cysteine + Glycine (R04951, EC 3.4.11.1, 3.4.11.2). Catalysed by leucyl aminopeptidase: A7sIIA15_03105, A7sIIA15_05625; aminopeptidase N: A7sIIA15_05235.
L-Fucose <=> L-Fucono-1,5-lactone. L-Fucose + NAD+ <=> L-Fucono-1,5-lactone + NADH + H+ (R08926, EC 1.1.1.122). Catalysed by D-threo-aldose 1-dehydrogenase: A7sIIA15_04750.
ITP <=> IMP. ITP + H2O <=> IMP + Diphosphate (R00720, EC 3.6.1.66). Catalysed by XTP/dITP diphosphohydrolase: A7sIIA15_01485.
ITP <=> IDP. ATP + IDP <=> ADP + ITP (R00722, EC 2.7.4.6). Catalysed by nucleoside-diphosphate kinase: A7sIIA15_05165.
Ethanol <=> Acetaldehyde. Ethanol + NADP+ <=> Acetaldehyde + NADPH + H+ (R00746, EC 1.1.1.2). Catalysed by alcohol dehydrogenase (NADP+): A7sIIA15_03570.
Ethanol <=> Acetaldehyde. Ethanol + NAD+ <=> Acetaldehyde + NADH + H+ (R00754, EC 1.1.1.1). Catalysed by S-(hydroxymethyl)glutathione dehydrogenase / alcohol dehydrogenase: A7sIIA15_01915.
Dolichyl phosphate D-mannose <=> GDP-mannose + Dolichyl phosphate. GDP-mannose + Dolichyl phosphate <=> GDP + Dolichyl phosphate D-mannose (R01009, EC 2.4.1.83). Catalysed by dolichol-phosphate mannosyltransferase: A7sIIA15_02430, A7sIIA15_06690.
D-Ribose <=> D-Ribose 5-phosphate. ATP + D-Ribose <=> ADP + D-Ribose 5-phosphate (R01051, EC 2.7.1.15). Catalysed by ribokinase: A7sIIA15_05755.
O-Acetyl-L-homoserine <=> L-Homocysteine. O-Acetyl-L-homoserine + Hydrogen sulfide <=> L-Homocysteine + Acetate (R01287, EC 2.5.1.49). Catalysed by O-acetylhomoserine (thiol)-lyase: A7sIIA15_01525, A7sIIA15_04540.
D-Xylose <=> D-Xylulose (R01432, EC 5.3.1.5). Catalysed by xylose isomerase: A7sIIA15_01540.
Cob(I)alamin <=> Cobamide coenzyme. ATP + Cob(I)alamin <=> Triphosphate + Cobamide coenzyme (R01492, EC 2.5.1.17). Catalysed by cob(I)alamin adenosyltransferase: A7sIIA15_01680.
Pyridoxal <=> Pyridoxamine. Pyridoxamine + H2O + Oxygen <=> Pyridoxal + Ammonia + Hydrogen peroxide (R01710, EC 1.4.3.5). Catalysed by pyridoxamine 5'-phosphate oxidase: A7sIIA15_06275.
Pyridoxal <=> Pyridoxine. Pyridoxine + Oxygen <=> Pyridoxal + Hydrogen peroxide (R01711, EC 1.4.3.5). Catalysed by pyridoxamine 5'-phosphate oxidase: A7sIIA15_06275.
(R)-S-Lactoylglutathione <=> (R)-Lactate. (R)-S-Lactoylglutathione + H2O <=> Glutathione + (R)-Lactate (R01736, EC 3.1.2.6). Catalysed by hydroxyacylglutathione hydrolase: A7sIIA15_03350.
O-Acetyl-L-homoserine <=> L-Homoserine. Acetyl-CoA + L-Homoserine <=> CoA + O-Acetyl-L-homoserine (R01776, EC 2.3.1.31). Catalysed by homoserine O-acetyltransferase/O-succinyltransferase: A7sIIA15_04535.
O-Acetyl-L-homoserine <=> L-Homocysteine. O-Acetyl-L-homoserine + Thiosulfate + Thioredoxin + H+ <=> L-Homocysteine + Sulfite + Thioredoxin disulfide + Acetate (R02026). Catalysed by cystathionine gamma-synthase: A7sIIA15_05415; O-acetylhomoserine (thiol)-lyase: A7sIIA15_01525, A7sIIA15_04540.
Imidazole-4-acetaldehyde <=> Imidazole-4-acetate. Imidazole-4-acetaldehyde + NAD+ + H2O <=> Imidazole-4-acetate + NADH + H+ (R04065, EC 1.2.1.3). Catalysed by aldehyde dehydrogenase (NAD+): A7sIIA15_05740.
Nicotinamide-beta-riboside <=> Nicotinamide. Nicotinamide-beta-riboside + Orthophosphate <=> Nicotinamide + alpha-D-Ribose 1-phosphate (R02294, EC 2.4.2.1). Catalysed by purine-nucleoside phosphorylase: A7sIIA15_05725.
Nicotinamide D-ribonucleotide <=> NAD+. NAD+ + H2O <=> AMP + Nicotinamide D-ribonucleotide (R00103, EC 3.6.1.22). Catalysed by NAD+ diphosphatase: A7sIIA15_05925.
Nicotinamide D-ribonucleotide <=> NAD+. ATP + Nicotinamide D-ribonucleotide <=> Diphosphate + NAD+ (R00137, EC 2.7.7.18). Catalysed by nicotinate-nucleotide adenylyltransferase: A7sIIA15_02300.
Nicotinamide D-ribonucleotide <=> Nicotinate D-ribonucleotide. Nicotinamide D-ribonucleotide + H2O <=> Nicotinate D-ribonucleotide + Ammonia (R02322, EC 3.5.1.42). Catalysed by nicotinamide-nucleotide amidase: A7sIIA15_02625.
Deoxycytidine <=> Deoxyuridine. Deoxycytidine + H2O <=> Deoxyuridine + Ammonia (R02485, EC 3.5.4.5). Catalysed by cytidine deaminase: A7sIIA15_05775.
Deoxyuridine <=> dUMP. ATP + Deoxyuridine <=> ADP + dUMP (R02099, EC 2.7.1.21). Catalysed by thymidine kinase: A7sIIA15_03575.
Deoxyuridine <=> Uracil. Deoxyuridine + Orthophosphate <=> Uracil + 2-Deoxy-D-ribose 1-phosphate (R02484, EC 2.4.2.4, 2.4.2.1). Catalysed by thymidine phosphorylase: A7sIIA15_05770; purine-nucleoside phosphorylase: A7sIIA15_05725.
beta-D-Fructose 6-phosphate <=> alpha-D-Glucose 6-phosphate. alpha-D-Glucose 6-phosphate <=> beta-D-Fructose 6-phosphate (R02740, EC 5.3.1.9). Catalysed by glucose-6-phosphate isomerase: A7sIIA15_03960.
2-Deoxy-D-ribose 5-phosphate <=> D-Glyceraldehyde 3-phosphate. 2-Deoxy-D-ribose 5-phosphate <=> D-Glyceraldehyde 3-phosphate + Acetaldehyde (R01066, EC 4.1.2.4). Catalysed by deoxyribose-phosphate aldolase: A7sIIA15_05735.
2-Deoxy-D-ribose 5-phosphate <=> Deoxyribose. 2-Deoxy-D-ribose 5-phosphate + ADP <=> Deoxyribose + ATP (R02750, EC 2.7.1.15). Catalysed by ribokinase: A7sIIA15_05755.
3-Oxoacyl-[acyl-carrier protein] <=> (3R)-3-Hydroxyacyl-[acyl-carrier protein]. (3R)-3-Hydroxyacyl-[acyl-carrier protein] + NADP+ <=> 3-Oxoacyl-[acyl-carrier protein] + NADPH + H+ (R02767, EC 1.1.1.100). Catalysed by 3-oxoacyl-[acyl-carrier protein] reductase: A7sIIA15_04615.
UDP-N-acetylmuramoyl-L-alanine <=> UDP-N-acetylmuramoyl-L-alanyl-D-glutamate. ATP + UDP-N-acetylmuramoyl-L-alanine + D-Glutamate <=> ADP + Orthophosphate + UDP-N-acetylmuramoyl-L-alanyl-D-glutamate (R02783, EC 6.3.2.9). Catalysed by UDP-N-acetylmuramoylalanine--D-glutamate ligase: A7sIIA15_04245.
UDP-N-acetylmuramoyl-L-alanyl-gamma-D-glutamyl-L-lysine <=> UDPMurNAc(oyl-L-Ala-D-gamma-Glu-L-Lys-D-Ala-D-Ala). ATP + UDP-N-acetylmuramoyl-L-alanyl-gamma-D-glutamyl-L-lysine + D-Alanyl-D-alanine <=> ADP + Orthophosphate + UDPMurNAc(oyl-L-Ala-D-gamma-Glu-L-Lys-D-Ala-D-Ala) (R04573, EC 6.3.2.10). Catalysed by UDP-N-acetylmuramoyl-tripeptide--D-alanyl-D-alanine ligase: A7sIIA15_04255.
UDPMurNAc(oyl-L-Ala-D-gamma-Glu-L-Lys-D-Ala-D-Ala) <=> MurAc(oyl-L-Ala-D-gamma-Glu-L-Lys-D-Ala-D-Ala)-diphospho-undecaprenol. UDPMurNAc(oyl-L-Ala-D-gamma-Glu-L-Lys-D-Ala-D-Ala) + di-trans,poly-cis-Undecaprenyl phosphate <=> UMP + MurAc(oyl-L-Ala-D-gamma-Glu-L-Lys-D-Ala-D-Ala)-diphospho-undecaprenol (R05629, EC 2.7.8.13). Catalysed by phospho-N-acetylmuramoyl-pentapeptide-transferase: A7sIIA15_04250.
MurAc(oyl-L-Ala-D-gamma-Glu-L-Lys-D-Ala-D-Ala)-diphospho-undecaprenol <=> Undecaprenyl-diphospho-N-acetylmuramoyl-(N-acetylglucosamine)-L-alanyl-gamma-D-glutamyl-L-lysyl-D-alanyl-D-alanine. MurAc(oyl-L-Ala-D-gamma-Glu-L-Lys-D-Ala-D-Ala)-diphospho-undecaprenol + UDP-N-acetyl-alpha-D-glucosamine <=> Undecaprenyl-diphospho-N-acetylmuramoyl-(N-acetylglucosamine)-L-alanyl-gamma-D-glutamyl-L-lysyl-D-alanyl-D-alanine + UDP (R05662, EC 2.4.1.227). Catalysed by UDP-N-acetylglucosamine--N-acetylmuramyl-(pentapeptide) pyrophosphoryl-undecaprenol N-acetylglucosamine transferase: A7sIIA15_04235.
XTP <=> Xanthosine 5'-phosphate. XTP + H2O <=> Xanthosine 5'-phosphate + Diphosphate (R02720, EC 3.6.1.66). Catalysed by XTP/dITP diphosphohydrolase: A7sIIA15_01485.
Pantetheine <=> Pantetheine 4'-phosphate. ATP + Pantetheine <=> ADP + Pantetheine 4'-phosphate (R02971, EC 2.7.1.33). Catalysed by type III pantothenate kinase: A7sIIA15_00525.
UDP-N-acetylmuramoyl-L-alanine <=> UDP-N-acetylmuramate. ATP + UDP-N-acetylmuramate + L-Alanine <=> ADP + Orthophosphate + UDP-N-acetylmuramoyl-L-alanine (R03193, EC 6.3.2.8). Catalysed by UDP-N-acetylmuramate--alanine ligase: A7sIIA15_04230.
O-Acetyl-L-homoserine <=> L-Cystathionine. O-Acetyl-L-homoserine + L-Cysteine <=> L-Cystathionine + Acetate (R03217, EC 2.5.1.48). Catalysed by cystathionine gamma-synthase: A7sIIA15_05415.
4-Trimethylammoniobutanal <=> 4-Trimethylammoniobutanoate. 4-Trimethylammoniobutanal + NAD+ + H2O <=> 4-Trimethylammoniobutanoate + NADH + H+ (R03283, EC 1.2.1.3). Catalysed by aldehyde dehydrogenase (NAD+): A7sIIA15_05740.
Carbamate <=> Carbamoyl phosphate. ATP + Carbamate <=> ADP + Carbamoyl phosphate (R01395, EC 6.3.5.5). Catalysed by carbamoyl-phosphate synthase large subunit: A7sIIA15_03450; carbamoyl-phosphate synthase small subunit: A7sIIA15_03445.
D-Allose 6-phosphate <=> D-Allulose 6-phosphate (R09030, EC 5.3.1.6). Catalysed by ribose 5-phosphate isomerase B: A7sIIA15_05225.
L-Selenocysteine <=> L-Alanine + Hydrogen selenide. L-Selenocysteine + Reduced acceptor <=> Hydrogen selenide + L-Alanine + Acceptor (R03599, EC 4.4.1.16). Catalysed by cysteine desulfurase / selenocysteine lyase: A7sIIA15_03915.
Aminoacetone <=> Methylglyoxal. Aminoacetone + H2O + Oxygen <=> Methylglyoxal + Ammonia + Hydrogen peroxide (R02529, EC 1.4.3.21). Catalysed by primary-amine oxidase: A7sIIA15_04875.
Glutaminyl-tRNA <=> L-Glutamyl-tRNA(Gln). Glutaminyl-tRNA + L-Glutamate + Orthophosphate + ADP <=> L-Glutamyl-tRNA(Gln) + L-Glutamine + ATP + H2O (R03905, EC 6.3.5.7). Catalysed by aspartyl-tRNA(Asn)/glutamyl-tRNA(Gln) amidotransferase subunit A: A7sIIA15_02380; aspartyl-tRNA(Asn)/glutamyl-tRNA(Gln) amidotransferase subunit B: A7sIIA15_02385; aspartyl-tRNA(Asn)/glutamyl-tRNA(Gln) amidotransferase subunit C: A7sIIA15_02375.
alpha-D-Galactosyl-(1->4)-beta-D-galactosyl-(1->4)-beta-D-glucosyl-(1<->1)-ceramide <=> Lactosylceramide. alpha-D-Galactosyl-(1->4)-beta-D-galactosyl-(1->4)-beta-D-glucosyl-(1<->1)-ceramide + H2O <=> D-Galactose + Lactosylceramide (R03618, EC 3.2.1.22). Catalysed by alpha-galactosidase: A7sIIA15_02145.
2-Methylbut-2-enoyl-CoA <=> (S)-2-Methylbutanoyl-CoA. (S)-2-Methylbutanoyl-CoA + Acceptor <=> 2-Methylbut-2-enoyl-CoA + Reduced acceptor (R03172, EC 1.3.8.7). Catalysed by acyl-CoA dehydrogenase: A7sIIA15_04815.
Phenylpropanoate <=> cis-3-(Carboxy-ethyl)-3,5-cyclo-hexadiene-1,2-diol. Phenylpropanoate + Oxygen + NADH + H+ <=> cis-3-(Carboxy-ethyl)-3,5-cyclo-hexadiene-1,2-diol + NAD+ (R06782, EC 1.14.12.19). Catalysed by 3-phenylpropionate/trans-cinnamate dioxygenase ferredoxin component: A7sIIA15_03925.
5-Hydroxyindoleacetaldehyde <=> 5-Hydroxyindoleacetate. 5-Hydroxyindoleacetaldehyde + NAD+ + H2O <=> 5-Hydroxyindoleacetate + H+ + NADH (R04903, EC 1.2.1.3). Catalysed by aldehyde dehydrogenase (NAD+): A7sIIA15_05740.
L-Selenocysteine <=> L-Selenocystathionine. O-Phosphorylhomoserine + L-Selenocysteine <=> L-Selenocystathionine + Orthophosphate (R04944, EC 2.5.1.48). Catalysed by cystathionine gamma-synthase: A7sIIA15_05415.
L-Selenocystathionine <=> Selenohomocysteine. L-Selenocystathionine + H2O <=> Selenohomocysteine + Ammonia + Pyruvate (R04941, EC 4.4.1.13). Catalysed by cysteine-S-conjugate beta-lyase: A7sIIA15_05425.
Selenohomocysteine <=> L-Selenomethionine. Selenohomocysteine + 5-Methyltetrahydropteroyltri-L-glutamate <=> L-Selenomethionine + Tetrahydropteroyltri-L-glutamate (R09365, EC 2.1.1.13). Catalysed by 5-methyltetrahydrofolate--homocysteine methyltransferase: A7sIIA15_04935, A7sIIA15_05045.
L-Selenomethionine <=> Selenomethionyl-tRNA(Met). ATP + L-Selenomethionine + tRNA(Met) <=> AMP + Diphosphate + Selenomethionyl-tRNA(Met) (R04773, EC 6.1.1.10). Catalysed by methionyl-tRNA synthetase: A7sIIA15_06155.
L-Selenocysteine <=> L-Selenocystathionine. O-Succinyl-L-homoserine + L-Selenocysteine <=> L-Selenocystathionine + Succinate (R04946, EC 2.5.1.48). Catalysed by cystathionine gamma-synthase: A7sIIA15_05415.
trans-3-Chloroacrylic acid <=> trans-3-Chloroallyl aldehyde. trans-3-Chloroallyl aldehyde + H2O <=> trans-3-Chloroacrylic acid + 2 H+ (R05237, EC 1.2.1.3). Catalysed by aldehyde dehydrogenase (NAD+): A7sIIA15_05740.
trans-3-Chloroallyl aldehyde <=> trans-3-Chloro-2-propene-1-ol. trans-3-Chloro-2-propene-1-ol + NAD+ <=> trans-3-Chloroallyl aldehyde + NADH + H+ (R05233, EC 1.1.1.1). Catalysed by S-(hydroxymethyl)glutathione dehydrogenase / alcohol dehydrogenase: A7sIIA15_01915.
cis-3-Chloroacrylic acid <=> cis-3-Chloroallyl aldehyde. cis-3-Chloroallyl aldehyde + H2O <=> cis-3-Chloroacrylic acid + 2 H+ (R05238, EC 1.2.1.3). Catalysed by aldehyde dehydrogenase (NAD+): A7sIIA15_05740.
cis-3-Chloroallyl aldehyde <=> cis-3-Chloro-2-propene-1-ol. cis-3-Chloro-2-propene-1-ol + NAD+ <=> cis-3-Chloroallyl aldehyde + NADH + H+ (R05234, EC 1.1.1.1). Catalysed by S-(hydroxymethyl)glutathione dehydrogenase / alcohol dehydrogenase: A7sIIA15_01915.
Chloroacetic acid <=> Chloroacetaldehyde. Chloroacetaldehyde + NAD+ + H2O <=> Chloroacetic acid + NADH + H+ (R05286, EC 1.2.1.3). Catalysed by aldehyde dehydrogenase (NAD+): A7sIIA15_05740.
L-Allothreonine <=> Glycine. L-Allothreonine <=> Glycine + Acetaldehyde (R06171, EC 4.1.2.48). Catalysed by threonine aldolase: A7sIIA15_04410.
Linamarin <=> Acetone cyanohydrin. Linamarin + H2O <=> Acetone cyanohydrin + beta-D-Glucose (R10040, EC 3.2.1.21). Catalysed by beta-glucosidase: A7sIIA15_04740.
(S)-2-Aminobutanoate <=> 2-Oxobutanoate. (S)-2-Aminobutanoate + 2-Oxoglutarate <=> 2-Oxobutanoate + L-Glutamate (R10991, EC 2.6.1.42). Catalysed by branched-chain amino acid aminotransferase: A7sIIA15_02415, A7sIIA15_03255.
Daidzin <=> Daidzein. Daidzin + H2O <=> Daidzein + beta-D-Glucose (R13051, EC 3.2.1.21). Catalysed by beta-glucosidase: A7sIIA15_04740.
Acyl-[acyl-carrier protein] + Malonyl-[acyl-carrier protein] <=> 3-Oxoacyl-[acyl-carrier protein] + CO2 + Acyl-carrier protein (R02768, EC 2.3.1.179). Catalysed by 3-oxoacyl-[acyl-carrier-protein] synthase II: A7sIIA15_02235.

[Other genes on the map]
A7sIIA15_01630: F-type H+-transporting ATPase subunit a [K02108]
A7sIIA15_01640: F-type H+-transporting ATPase subunit b [K02109]
A7sIIA15_01635: F-type H+-transporting ATPase subunit c [K02110]
A7sIIA15_01650: F-type H+-transporting ATPase subunit alpha [K02111; EC 7.1.2.2, 7.2.2.1]
A7sIIA15_01660: F-type H+-transporting ATPase subunit beta [K02112; EC 7.1.2.2, 7.2.2.1]
A7sIIA15_01645: F-type H+-transporting ATPase subunit delta [K02113]
A7sIIA15_01665: F-type H+-transporting ATPase subunit epsilon [K02114]
A7sIIA15_01655: F-type H+-transporting ATPase subunit gamma [K02115]
A7sIIA15_03160: cytochrome c oxidase subunit I [K02274; EC 7.1.1.9]
A7sIIA15_03155: cytochrome c oxidase subunit II [K02275; EC 7.1.1.9]
A7sIIA15_03195: cytochrome c oxidase subunit III [K02276; EC 7.1.1.9]
A7sIIA15_04265: cell division protein FtsI (penicillin-binding protein 3) [K03587; EC 3.4.16.4]
A7sIIA15_06325: NADH dehydrogenase [K03885; EC 1.6.5.9]
A7sIIA15_03190: ubiquinol-cytochrome c reductase cytochrome c subunit [K03889; EC 7.1.1.8]
A7sIIA15_03185: ubiquinol-cytochrome c reductase iron-sulfur subunit [K03890; EC 7.1.1.8]
A7sIIA15_03180: ubiquinol-cytochrome c reductase cytochrome b subunit [K03891; EC 7.1.1.8]
A7sIIA15_05145: penicillin-binding protein 2 [K05515; EC 3.4.16.4]
A7sIIA15_00455: D-alanyl-D-alanine carboxypeptidase / D-alanyl-D-alanine-endopeptidase (penicillin-binding protein 4) [K07259; EC 3.4.16.4, 3.4.21.-]
A7sIIA15_03165: cytochrome C oxidase subunit IV [K27109; EC 7.1.1.9]

Name of this pathway: Metabolic pathways - Candidatus Planktophila vernalis
KEGG pathway pvn01100

[Modules complete in this genome]
Valine/isoleucine biosynthesis, pyruvate => valine / 2-oxobutanoate => isoleucine (M00019)
Cysteine biosynthesis, serine => cysteine (M00021)
Histidine biosynthesis, PRPP => histidine (M00026)
Ornithine biosynthesis, glutamate => ornithine (M00028)
De novo purine biosynthesis, PRPP + glutamine => IMP (M00048)
Adenine ribonucleotide biosynthesis, IMP => ADP,ATP (M00049)
Guanine ribonucleotide biosynthesis, IMP => GDP,GTP (M00050)
Pyrimidine ribonucleotide biosynthesis, UMP => UDP/UTP,CDP/CTP (M00052)
beta-Oxidation, acyl-CoA synthesis (M00086)
C1-unit interconversion, prokaryotes (M00140)
NADH:quinone oxidoreductase, prokaryotes (M00144)
Citrate cycle, first carbon oxidation, oxaloacetate => 2-oxoglutarate (M00010)
Glycolysis, core module involving three-carbon compounds (M00002)
PRPP biosynthesis, ribose-5P => PRPP (M00005)
Glycolysis (Embden-Meyerhof pathway), glucose => pyruvate (M00001)
Pentose phosphate pathway, non-oxidative phase, fructose-6P => ribose-5P (M00007)
Proline biosynthesis, glutamate => proline (M00015)
Methionine biosynthesis, aspartate => homoserine => methionine (M00017)
Threonine biosynthesis, aspartate => homoserine => threonine (M00018)
Coenzyme A biosynthesis, pantothenate => CoA (M00120)
Lycopene biosynthesis, geranylgeranyl-PP => lycopene (M00097)
Cytochrome bc1 complex respiratory unit (M00151)
Cytochrome c oxidase, prokaryotes (M00155)
Betaine biosynthesis, choline => betaine (M00555)
Glycine cleavage system (M00621)
Galactose degradation, Leloir pathway, galactose => alpha-D-glucose-1P (M00632)
UDP-Gal biosynthesis, Gal => UDP-Gal (M00554)
F-type ATPase, prokaryotes and chloroplasts (M00157)
Leucine biosynthesis, 2-oxoisovalerate => 2-oxoisocaproate (M00432)
Fatty acid biosynthesis, initiation (M00082)
CAM (Crassulacean acid metabolism), dark (M00168)
Pyruvate oxidation, pyruvate => acetyl-CoA (M00307)
Arginine biosynthesis, ornithine => arginine (M00844)
Lipoic acid biosynthesis, plants and bacteria, octanoyl-ACP => dihydrolipoyl-E2/H (M00881)
UDP-GlcNAc biosynthesis, prokaryotes, Fru-6P => UDP-GlcNAc (M00909)
Pyridoxal phosphate biosynthesis, R5P + glyceraldehyde-3P + glutamine => pyridoxal-P (M00916)
UDP-MurNAc biosynthesis, Fru-6P => UDP-MurNAc (M00995)
GDP-L-Fuc biosynthesis, GDP-Man => GDP-L-Fuc (M01016)
GDP-Man biosynthesis, Fru-6P => GDP-Man (M01000)

[Related pathways]
Glycolysis / Gluconeogenesis; Citrate cycle (TCA cycle); Pentose phosphate pathway; Pentose and glucuronate interconversions; Fructose and mannose metabolism; Galactose metabolism; Ascorbate and aldarate metabolism; Fatty acid biosynthesis; Fatty acid degradation; Ubiquinone and other terpenoid-quinone biosynthesis; Oxidative phosphorylation; Arginine biosynthesis; Purine metabolism; Pyrimidine metabolism; Alanine, aspartate and glutamate metabolism; Glycine, serine and threonine metabolism; Monobactam biosynthesis; Cysteine and methionine metabolism; Valine, leucine and isoleucine degradation; Valine, leucine and isoleucine biosynthesis; Lysine biosynthesis; Lysine degradation; Arginine and proline metabolism; Carbapenem biosynthesis; Histidine metabolism; Tyrosine metabolism; Phenylalanine metabolism; Benzoate degradation; Tryptophan metabolism; Phenylalanine, tyrosine and tryptophan biosynthesis; Novobiocin biosynthesis; beta-Alanine metabolism; Taurine and hypotaurine metabolism; Selenocompound metabolism; Cyanoamino acid metabolism; D-Amino acid metabolism; Glutathione metabolism; Starch and sucrose metabolism; Other glycan degradation; Other types of O-glycan biosynthesis; Mannose type O-glycan biosynthesis; Amino sugar and nucleotide sugar metabolism; Streptomycin biosynthesis; Polyketide sugar unit biosynthesis; Acarbose and validamycin biosynthesis; O-Antigen nucleotide sugar biosynthesis; O-Antigen repeat unit biosynthesis; Exopolysaccharide biosynthesis; Peptidoglycan biosynthesis; Teichoic acid biosynthesis; Glycerolipid metabolism; Inositol phosphate metabolism; Glycerophospholipid metabolism; alpha-Linolenic acid metabolism; Sphingolipid metabolism; Pyruvate metabolism; Chloroalkane and chloroalkene degradation; Naphthalene degradation; Glyoxylate and dicarboxylate metabolism; Propanoate metabolism; Butanoate metabolism; C5-Branched dibasic acid metabolism; One carbon pool by folate; Methane metabolism; Carbon fixation by Calvin cycle; Other carbon fixation pathways; Thiamine metabolism; Riboflavin metabolism; Vitamin B6 metabolism; Nicotinate and nicotinamide metabolism; Pantothenate and CoA biosynthesis; Biotin metabolism; Lipoic acid metabolism; Folate biosynthesis; Porphyrin metabolism; Terpenoid backbone biosynthesis; Carotenoid biosynthesis; Pinene, camphor and geraniol degradation; Nitrogen metabolism; Sulfur metabolism; Degradation of flavonoids; Biosynthesis of various plant secondary metabolites; Biosynthesis of unsaturated fatty acids; Biosynthesis of vancomycin group antibiotics
